Biosynthesis of unsaturated fatty acids - Xanthomonas sp. GW
KEGG pathway xag01040
Organism: Xanthomonas sp. GW (Prokaryotes > Bacteria > other Gammaproteobacteria > Xanthomonas)
Genes are placed on KEGG's reference pathway by orthology. The organism may not use every step.
Class: Metabolism > Lipid metabolism

Reactions:
Palmitoyl-CoA => Hexadecanoic acid. Palmitoyl-CoA + H2O <=> CoA + Hexadecanoic acid (R01274, EC 3.1.2.2, 3.1.2.20, 3.1.2.-). Catalysed by acyl-CoA thioesterase I: HEP73_03499; acyl-CoA thioesterase II: HEP73_03091.
Stearoyl-CoA => Oleoyl-CoA. Stearoyl-CoA + 2 Ferrocytochrome b5 + Oxygen + 2 H+ <=> Oleoyl-CoA + 2 Ferricytochrome b5 + 2 H2O (R02222, EC 1.14.19.1). Catalysed by stearoyl-CoA desaturase (Delta-9 desaturase): HEP73_02898, HEP73_04409.
Links Stearoyl-CoA and Oleoyl-CoA. Stearoyl-CoA + NADPH + H+ + Oxygen <=> Oleoyl-CoA + NADP+ + 2 H2O (R12048, EC 1.14.19.-). Catalysed by NADPH-dependent stearoyl-CoA 9-desaturase: HEP73_00681; stearoyl-CoA 9-desaturase NADPH oxidoreductase: HEP73_00680.
Palmitoyl-CoA => Palmitoleoyl-CoA. Palmitoyl-CoA + 2 Ferrocytochrome b5 + Oxygen + 2 H+ <=> Palmitoleoyl-CoA + 2 Ferricytochrome b5 + 2 H2O (R12173, EC 1.14.19.1). Catalysed by stearoyl-CoA desaturase (Delta-9 desaturase): HEP73_02898, HEP73_04409.
